Valine, leucine and isoleucine biosynthesis in Syntrophus aciditrophicus SB
Subsystem of KBase model GCF_000013405.1, a genome-scale metabolic model of Syntrophus aciditrophicus SB. It holds 8 reactions and 6 genes.
The model file names no subsystems; reactions are grouped by the subsystem or pathway that their identifiers have in BiGG, VMH, KEGG or MetaCyc, so a group may be only a fragment of its pathway.

1. acetyl-CoA:3-methyl-2-oxobutanoate C-acetyltransferase (thioester-hydrolysing, carboxymethyl-forming), EC 2.3.3.13, 4.1.3.12
   H2O + Acetyl-CoA + 3-Methyl-2-oxobutanoate -> CoA + H+ + 2-Isopropylmalate  (cytosol)
   Genes: SYN_RS12155
   KEGG R01213

2. 2-Isopropylmalate hydro-lyase, EC 4.2.1.33
   2-Isopropylmalate <-> H2O + 2-Isopropylmaleate  (cytosol)
   Genes: SYN_RS12165 or SYN_RS12160 or (SYN_RS12165 and SYN_RS12160)
   KEGG R03968

3. 3-Isopropylmalate hydro-lyase, EC 4.2.1.33
   3-Isopropylmalate <-> H2O + 2-Isopropylmaleate  (cytosol)
   Genes: SYN_RS12165 or SYN_RS12160 or (SYN_RS12165 and SYN_RS12160)
   KEGG R04001

4. (S)-2-Aceto-2-hydroxybutanoate:NADP+ oxidoreductase (isomerizing), EC 1.1.1.86, 5.4.99.3
   2-Aceto-2-hydroxybutanoate <-> (R)-3-Hydroxy-3-methyl-2-oxopentanoate  (cytosol)
   Genes: SYN_RS13985
   KEGG R05069

5. (R)-2,3-Dihydroxy-3-methylpentanoate:NADP+ oxidoreductase (isomerizing), EC 1.1.1.86
   NADP + 2,3-Dihydroxy-3-methylvalerate <-> NADPH + H+ + (R)-3-Hydroxy-3-methyl-2-oxopentanoate  (cytosol)
   Genes: SYN_RS13985
   KEGG R05068

6. 3-Isopropylmalate:NAD+ oxidoreductase, EC 1.1.1.85
   NAD + 3-Isopropylmalate <-> NADH + H+ + 2-isopropyl-3-oxosuccinate  (cytosol)
   Genes: SYN_RS12150
   KEGG R04426

7. (R)-2,3-Dihydroxy-3-methylpentanoate hydro-lyase, EC 4.2.1.9
   2,3-Dihydroxy-3-methylvalerate -> H2O + 3MOP  (cytosol)
   Genes: SYN_RS13990
   KEGG R05070

8. (R)-2,3-Dihydroxy-3-methylbutanoate:NADP+ oxidoreductase (isomerizing), EC 1.1.1.86
   NADP + 2,3-Dihydroxy-isovalerate <-> NADPH + H+ + 2-Oxo-3-hydroxyisovalerate  (cytosol)
   Genes: SYN_RS13985
   KEGG R04440

Genes: SYN_RS12155, SYN_RS13985, SYN_RS12165, SYN_RS12160, SYN_RS12150, SYN_RS13990